Proline Synthesis in Pseudoalteromonas translucida TAC125
Subsystem of Pseudoalteromonas haloplanktis TAC125 SEED model (ModelSEED/ProjectNotebooks), a genome-scale metabolic model of Pseudoalteromonas translucida TAC125. It holds 5 reactions and 5 genes.

1. ATP:L-glutamate 5-phosphotransferase, EC 2.7.2.11
   ATP + L-Glutamate + H+ <=> ADP + L-Glutamyl 5-phosphate  (cytosol)
   Genes: peg.115 or peg.604

2. L-Glutamate-5-semialdehyde:NADP+ 5-oxidoreductase (phosphorylationg), EC 1.2.1.41
   NADPH + L-Glutamyl 5-phosphate => NADP + Phosphate + L-Glutamate5-semialdehyde  (cytosol)
   Genes: peg.128

3. L-Proline:NAD+ 5-oxidoreductase, EC 1.5.1.2
   NAD + L-Proline <=> NADH + H+ + 1-Pyrroline-5-carboxylate  (cytosol)
   Genes: peg.2859

4. L-Proline:NADP+ 5-oxidoreductase, EC 1.5.1.2
   NADP + L-Proline <=> NADPH + H+ + 1-Pyrroline-5-carboxylate  (cytosol)
   Genes: peg.2859

5. L-Glutamate:NADP+ oxidoreductase (deaminating), EC 1.4.1.3
   H2O + NADP + L-Glutamate <=> NADPH + NH3 + 2-Oxoglutarate + H+  (cytosol)
   Genes: peg.1836

Genes: peg.115, peg.604, peg.2859, peg.128, peg.1836